# Novobiocin biosynthesis - Marinobacter sp. CA1
KEGG pathway maca00401
Organism: Marinobacter sp. CA1 (Prokaryotes > Bacteria > other Gammaproteobacteria > Marinobacter)
Genes are placed on KEGG's reference pathway by orthology. The organism may not use every step.
Only part of this genome's gene assignments is listed here.
Class: Metabolism > Biosynthesis of other secondary metabolites

## Reactions
  L-Tyrosine <=> 3-(4-Hydroxyphenyl)pyruvate. L-Tyrosine + 2-Oxoglutarate <=> 3-(4-Hydroxyphenyl)pyruvate + L-Glutamate (R00734, EC 2.6.1.1). Catalysed by aspartate aminotransferase: J2887_02430.
